One subsystem of No description (dengxiao01/model_contorl), a genome-scale metabolic model of Staphylococcus aureus subsp. aureus N315: 4 reactions and 4 genes.
The model file names no subsystems; reactions are grouped by the subsystem or pathway that their identifiers have in BiGG, VMH, KEGG or MetaCyc, so a group may be only a fragment of its pathway.

- CTP + D-ribitol 5-phosphate + H(+) <=> diphosphate + CDP-L-ribitol in the generic compartment 1. mnxr107827 (EC 2.7.7.40), encoded by tarI1;SA0245 or tarI2;SA0241.
- D-ribulose 5-phosphate + H(+) + ADP <=> ATP + D-ribulose in the generic compartment 1. mnxr146238 (EC 2.7.1.16, 2.7.1.47), encoded by araB;SA0510.
- H(+) + ADP + L-ribulose 5-phosphate <=> ATP + L-ribulose in the generic compartment 1. mnxr146243 (EC 2.7.1.16, 2.7.1.47), encoded by araB;SA0510.
- UTP + alpha-D-glucose 1-phosphate + H(+) <=> UDP-alpha-D-glucose + diphosphate in the generic compartment 1. mnxr152166 (EC 2.7.7.23, 2.7.7.64, 2.7.7.9), encoded by gtaB;SA2288.

Genes: tarI1;SA0245, tarI2;SA0241, araB;SA0510, gtaB;SA2288

Subsystem: Pentose and glucuronate interconversions